AGORA2 Salmonella enterica subsp enterica serovar Heidelberg str CFSAN00326: Others
Organism: Salmonella enterica subsp enterica serovar Heidelberg str CFSAN00326
5 reactions and 6 genes.

1. Carnityl-CoA dehydratse, EC 4.2.1.149
   L-Carnitinyl-CoA ⇌ crotonobetainyl-CoA + H2O  (cytosol)
   Genes: CFSAN00326_RS39865
   MetaNetX MNXR20191

2. 2,3-dihydroxybenzoate adenylate synthase, EC 2.7.7.58
   2,3-Dihydroxybenzoate + ATP + H+ → (2,3-Dihydroxybenzoyl)adenylate + Diphosphate  (cytosol)
   Genes: CFSAN00326_RS44525
   MetaNetX MNXR1543

3. NADPH protein-disulfide oxidoreductase
   NADP+ + Protein dithiol ⇌ H+ + NADPH + Protein disulfide  (cytosol)
   Genes: CFSAN00326_RS26460
   MetaNetX MNXR7442

4. Tricarballylate oxidase
   Ubiquinone-8 + Tricarballylate → cis-Aconitate + Ubiquinol-8  (cytosol)
   Genes: CFSAN00326_RS44050 and CFSAN00326_RS44045
   MetaNetX MNXR80843

5. Peptide-methionine thioredoxin-disulfide S-oxidoreductase
   H2O + Peptide-L-methionine + Oxidized thioredoxin ⇌ Peptide-L-methionine (R)-S-oxide + Reduced thioredoxin  (cytosol)
   Genes: CFSAN00326_RS38890
   MetaNetX MNXR85179